Reactions with no subsystem in an organism or community that the file does not name (part 2 of 2)
Subsystem of model_Cauris2020 (icakin/Candidas), a genome-scale metabolic model of an organism or community that the file does not name. It holds 234 reactions and 270 genes.

122. ATP + Biotin + Apo-[propionyl-CoA:carbon-dioxide ligase (ADP-forming)] <=> AMP + Diphosphate + [Propionyl-CoA:carbon-dioxide ligase (ADP-forming)], EC 6.3.4.10
   C00120_Biotin + C00002_ATP + C04763_Apo-[propionyl-CoA:carbon-dioxide ligase (ADP-forming)] <-> C04727_[Propionyl-CoA:carbon-dioxide ligase (ADP-forming)] + C00020_AMP + C00013_Diphosphate  (cytoplasmic)
   Genes: XP_025341958.1

123. ATP + Biotin + Apo-[3-methylcrotonoyl-CoA:carbon-dioxide ligase (ADP-forming)] <=> AMP + Diphosphate + [3-Methylcrotonoyl-CoA:carbon-dioxide ligase (ADP-forming)], EC 6.3.4.11
   C00120_Biotin + C00002_ATP + C04827_Apo-[3-methylcrotonoyl-CoA:carbon-dioxide ligase (ADP-forming)] <-> C04801_[3-Methylcrotonoyl-CoA:carbon-dioxide ligase (ADP-forming)] + C00020_AMP + C00013_Diphosphate  (cytoplasmic)
   Genes: XP_025341958.1

124. 8-Oxo-dGTP + H2O <=> 8-Oxo-dGMP + Diphosphate, EC 3.6.1.55
   C19967_8-Oxo-dGTP + C00001 <-> C19968_8-Oxo-dGMP + C00013_Diphosphate  (cytoplasmic)
   Genes: XP_025340797.1 or XP_025341681.1 or XP_025342527.1 or XP_025343724.1 or XP_025344566.1

125. ATP + Arachidonate + CoA <=> AMP + Diphosphate + Arachidonyl-CoA, EC 6.2.1.15
   C00219_Arachidonate + C00002_ATP + C00010_CoA <-> C00020_AMP + C02249_Arachidonyl-CoA + C00013_Diphosphate  (cytoplasmic)

126. ATP + Biotin + Apo-[methylmalonyl-CoA:pyruvate carboxytransferase] <=> AMP + Diphosphate + [Methylmalonyl-CoA:pyruvate carboxytransferase], EC 6.3.4.9
   C00120_Biotin + C04736_Apo-[methylmalonyl-CoA:pyruvate carboxytransferase] + C00002_ATP <-> C04682_[Methylmalonyl-CoA:pyruvate carboxytransferase] + C00020_AMP + C00013_Diphosphate  (cytoplasmic)
   Genes: XP_025341958.1

127. L-Threonine + ATP + HCO3- + H+ <=> L-Threonylcarbamoyladenylate + Diphosphate + H2O, EC 2.7.7.87
   C00002_ATP + C00188_L-Threonine + C00080_H+ + C00288_HCO3- <-> C20641_L-Threonylcarbamoyladenylate + C00013_Diphosphate + C00001  (cytoplasmic)
   Genes: XP_025339699.1

128. Cyanoglycoside + H2O <=> Cyanohydrin + D-Glucose, EC 3.2.1.21
   C05713_Cyanoglycoside + C00001 <-> C05712_Cyanohydrin + C00031_D-Glucose  (cytoplasmic)
   Genes: XP_025340834.1 or XP_025341985.1 or XP_025344382.1

129. dATP + D-Glucose <=> dADP + D-Glucose 6-phosphate, EC 2.7.1.1
   C00131_dATP + C00031_D-Glucose <-> C00092_D-Glucose 6-phosphate + C00206_dADP  (cytoplasmic)
   Genes: XP_025342548.1 or XP_025343090.1 or XP_025343315.1 or XP_025344429.1

130. ITP + D-Glucose <=> IDP + D-Glucose 6-phosphate, EC 2.7.1.1
   C00031_D-Glucose + C00081_ITP <-> C00104_IDP + C00092_D-Glucose 6-phosphate  (cytoplasmic)
   Genes: XP_025342548.1 or XP_025343090.1 or XP_025343315.1 or XP_025344429.1

131. ITP + D-Mannose <=> IDP + D-Mannose 6-phosphate, EC 2.7.1.1
   C00081_ITP + C00159_D-Mannose <-> C00104_IDP + C00275_D-Mannose 6-phosphate  (cytoplasmic)
   Genes: XP_025342548.1 or XP_025343090.1 or XP_025343315.1 or XP_025344429.1

132. ITP + D-Glucosamine <=> IDP + D-Glucosamine 6-phosphate, EC 2.7.1.1
   C00329_D-Glucosamine + C00081_ITP <-> C00104_IDP + C00352_D-Glucosamine 6-phosphate  (cytoplasmic)
   Genes: XP_025342548.1 or XP_025343090.1 or XP_025343315.1 or XP_025344429.1

133. ITP + D-Sorbitol <=> IDP + Sorbitol 6-phosphate, EC 2.7.1.1
   C00794_D-Sorbitol + C00081_ITP <-> C00104_IDP + C01096_Sorbitol 6-phosphate  (cytoplasmic)
   Genes: XP_025342548.1 or XP_025343090.1 or XP_025343315.1 or XP_025344429.1

134. dATP + D-Hexose <=> dADP + D-Hexose 6-phosphate, EC 2.7.1.1
   C00738_D-Hexose + C00131_dATP <-> C00206_dADP + C02965_D-Hexose 6-phosphate  (cytoplasmic)
   Genes: XP_025342548.1 or XP_025343090.1 or XP_025343315.1 or XP_025344429.1

135. Glycerone phosphate + H2O => Glycerone + Orthophosphate, EC 3.1.3.1, 3.1.3.2
   C00111_Glycerone phosphate + C00001 -> C00184_Glycerone + C00009_Orthophosphate  (cytoplasmic)
   Genes: XP_025340854.1 or XP_025341834.1 or XP_025342652.1 or XP_025342994.1 or XP_025343016.1 or XP_025343521.1 or XP_025343649.1 or XP_025343755.1 or XP_025344333.1 or XP_025344334.1 or XP_025344545.1

136. 1-Phosphatidyl-1D-myo-inositol 3,4-bisphosphate + H2O <=> 1-Phosphatidyl-1D-myo-inositol 4-phosphate + Orthophosphate, EC 3.1.3.64
   C11554_1-Phosphatidyl-1D-myo-inositol 3,4-bisphosphate + C00001 <-> C00009_Orthophosphate + C01277_1-Phosphatidyl-1D-myo-inositol 4-phosphate  (cytoplasmic)
   Genes: XP_025340854.1 or XP_025341834.1 or XP_025342652.1 or XP_025342994.1 or XP_025343016.1 or XP_025343521.1 or XP_025343755.1 or XP_025344595.1

137. Orthophosphoric monoester + H2O <=> Alcohol + Orthophosphate, EC 3.1.3.1, 3.1.3.2
   C01153_Orthophosphoric monoester + C00001 <-> C00069_Alcohol + C00009_Orthophosphate  (cytoplasmic)
   Genes: XP_025340854.1 or XP_025341834.1 or XP_025342652.1 or XP_025342994.1 or XP_025343016.1 or XP_025343521.1 or XP_025343649.1 or XP_025343755.1 or XP_025344333.1 or XP_025344334.1 or XP_025344545.1

138. 2-Deoxy-D-glucose 6-phosphate + H2O <=> 2-Deoxy-D-glucose + Orthophosphate, EC 3.1.3.68
   C06369_2-Deoxy-D-glucose 6-phosphate + C00001 <-> C00009_Orthophosphate + C00586_2-Deoxy-D-glucose  (cytoplasmic)
   Genes: XP_025340854.1 or XP_025341834.1 or XP_025342652.1 or XP_025342994.1 or XP_025343016.1 or XP_025343521.1 or XP_025343755.1 or XP_025343979.1

139. Acetyl-CoA + Alcohol <=> CoA + Acetic ester, EC 3.5.1.9
   C00024_Acetyl-CoA + C00069_Alcohol <-> C01883_Acetic ester + C00010_CoA  (cytoplasmic)
   Genes: XP_025341376.1 or XP_025341542.1 or XP_025342627.1 or XP_025343826.1

140. 2,3-Dehydroacyl-CoA + 1,2-Diacyl-sn-glycerol <=> CoA + Triacylglycerol, EC 2.3.1.20
   C00040_Acyl-CoA + C00641_1,2-Diacyl-sn-glycerol <-> C00010_CoA + C00422_Triacylglycerol  (cytoplasmic)
   Genes: XP_025339641.1 or XP_025341509.1 or XP_025341523.1 or XP_025342531.1 or XP_025342789.1 or XP_025344008.1 or XP_025344518.1

141. Tetradecanoyl-CoA + N-Terminal-glycyl-[protein] <=> CoA + N-Terminal-N-tetradecanoylglycyl-[protein], EC 2.3.1.97
   C02593_Tetradecanoyl-CoA + C02038_N-Terminal-glycyl-[protein] <-> C00010_CoA + C03881_N-Terminal-N-tetradecanoylglycyl-[protein]  (cytoplasmic)
   Genes: XP_025339641.1 or XP_025340443.1 or XP_025341509.1 or XP_025341523.1 or XP_025342531.1 or XP_025342789.1 or XP_025344008.1 or XP_025344518.1

142. Acetyl-CoA + Histone-L-lysine <=> CoA + Histone N6-acetyl-L-lysine, EC 2.3.1.48
   C00024_Acetyl-CoA + C02415_Histone-L-lysine <-> C00010_CoA + C01997_Histone N6-acetyl-L-lysine  (cytoplasmic)
   Genes: XP_025339641.1 or XP_025340633.1 or XP_025341509.1 or XP_025341523.1 or XP_025342456.1 or XP_025342531.1 or XP_025342789.1 or XP_025343109.1 or XP_025343420.1 or XP_025343590.1 or XP_025343893.1 or XP_025344008.1 or XP_025344518.1

143. 2,3-Dehydroacyl-CoA + 1-Acyl-sn-glycerol 3-phosphate <=> CoA + Phosphatidate, EC 2.3.1.51
   C00040_Acyl-CoA + C00681_1-Acyl-sn-glycerol 3-phosphate <-> C00010_CoA + C00416_Phosphatidate  (cytoplasmic)
   Genes: XP_025339641.1 or XP_025341509.1 or XP_025341523.1 or XP_025342466.1 or XP_025342531.1 or XP_025342789.1 or XP_025342937.1 or XP_025342985.1 or XP_025344008.1 or XP_025344518.1

144. Acetyl-CoA + Ethanol <=> CoA + Ethyl acetate, EC 2.3.1.268
   C00024_Acetyl-CoA + C00469_Ethanol <-> C00849_Ethyl acetate + C00010_CoA  (cytoplasmic)
   Genes: XP_025339641.1 or XP_025341509.1 or XP_025341523.1 or XP_025342531.1 or XP_025342789.1 or XP_025344008.1 or XP_025344518.1

145. 1-Phosphatidyl-1D-myo-inositol 4-phosphate + H2O <=> 1D-myo-Inositol 1,4-bisphosphate + 1,2-Diacyl-sn-glycerol, EC 3.1.4.11
   C01277_1-Phosphatidyl-1D-myo-inositol 4-phosphate + C00001 <-> C01220_1D-myo-Inositol 1,4-bisphosphate + C00641_1,2-Diacyl-sn-glycerol  (cytoplasmic)
   Genes: XP_025341393.1 or XP_025342282.1 or XP_025343755.1 or XP_025343935.1

146. Adenosine 3',5'-bisphosphate + H2O => AMP + Orthophosphate, EC 3.1.3.97, 3.1.3.7
   C00054_Adenosine 3',5'-bisphosphate + C00001 -> C00020_AMP + C00009_Orthophosphate  (cytoplasmic)
   Genes: XP_025340955.1

147. P1,P6-Bis(5'-adenosyl)hexaphosphate + H2O <=> Adenosine 5'-pentaphosphate + AMP, EC 3.6.1.61
   C20190_P1,P6-Bis(5'-adenosyl)hexaphosphate + C00001 <-> C20198_Adenosine 5'-pentaphosphate + C00020_AMP  (cytoplasmic)
   Genes: XP_025341681.1 or XP_025342527.1 or XP_025343724.1 or XP_025344566.1

148. 4,4-Dimethyl-5alpha-cholest-7-en-3beta-ol + 6 Ferrocytochrome b5 + 3 Oxygen + 6 H+ <=> 3beta-Hydroxy-4beta-methyl-5alpha-cholest-7-ene-4alpha-carboxylate + 6 Ferricytochrome b5 + 4 H2O, EC 1.14.18.9
   3 C00007_Oxygen + C04530_4,4-Dimethyl-5alpha-cholest-7-en-3beta-ol + 6 C00080_H+ + 6 C00999_Ferrocytochrome b5 <-> C04840_3beta-Hydroxy-4beta-methyl-5alpha-cholest-7-ene-4alpha-carboxylate + 6 C00996_Ferricytochrome b5 + 4 C00001  (cytoplasmic)
   Genes: XP_025342329.1 or XP_025342552.1

149. D-Fructose 1-phosphate + H2O => D-Fructose + Orthophosphate, EC 3.1.3.68
   C01094_D-Fructose 1-phosphate + C00001 -> C00009_Orthophosphate + C00095_D-Fructose  (cytoplasmic)
   Genes: XP_025340854.1 or XP_025341834.1 or XP_025342652.1 or XP_025342994.1 or XP_025343016.1 or XP_025343521.1 or XP_025343755.1 or XP_025343979.1

150. 3beta-Hydroxy-4beta-methyl-5alpha-cholest-7-ene-4alpha-carbaldehyde + 2 Ferrocytochrome b5 + Oxygen + 2 H+ <=> 3beta-Hydroxy-4beta-methyl-5alpha-cholest-7-ene-4alpha-carboxylate + 2 Ferricytochrome b5 + H2O, EC 1.14.18.9
   C00007_Oxygen + 2 C00080_H+ + C11509_3beta-Hydroxy-4beta-methyl-5alpha-cholest-7-ene-4alpha-carbaldehyde + 2 C00999_Ferrocytochrome b5 <-> C04840_3beta-Hydroxy-4beta-methyl-5alpha-cholest-7-ene-4alpha-carboxylate + 2 C00996_Ferricytochrome b5 + C00001  (cytoplasmic)
   Genes: XP_025342329.1 or XP_025342552.1

151. Hydrogen peroxide + Alkane + Hydrochloric acid <=> RCl + 2 H2O, EC 1.11.1.10
   C01371_Alkane + C00027_Hydrogen peroxide + C01327_Hydrochloric acid <-> C01334_RCl + 2 C00001  (cytoplasmic)
   Genes: XP_025342312.1

152. 14alpha-Formylsteroid + [Reduced NADPH---hemoprotein reductase] + Oxygen <=> Delta14-Steroid + Formate + [Oxidized NADPH---hemoprotein reductase] + H2O, EC 1.14.14.154
   C03024_[Reduced NADPH---hemoprotein reductase] + C21921_14alpha-Formylsteroid + C00007_Oxygen + 2 C00080_H+ <-> C00058_Formate + C21919_Delta14-Steroid + C00001 + C03161_[Oxidized NADPH---hemoprotein reductase]  (cytoplasmic)
   Genes: XP_025344294.1

153. ATP + 2 H2O => AMP + 2 Orthophosphate, EC 3.6.1.5
   C00002_ATP + 2 C00001 -> C00020_AMP + 2 C00009_Orthophosphate  (cytoplasmic)
   Genes: XP_025339769.1 or XP_025341681.1 or XP_025342527.1 or XP_025343724.1 or XP_025343798.1 or XP_025344566.1

154. N1-Acetylspermine + Oxygen + H2O <=> Spermidine + 3-Acetamidopropanal + Hydrogen peroxide, EC 1.5.3.13, 1.5.3.17
   C02567_N1-Acetylspermine + C00007_Oxygen + C00001 <-> C00315_Spermidine + C00027_Hydrogen peroxide + C18170_3-Acetamidopropanal  (cytoplasmic)
   Genes: XP_025344769.1

155. Oxygen + 2 R'C(R)SH <=> R'C(R)S-S(R)CR' + Hydrogen peroxide, EC 1.8.3.2
   C00007_Oxygen + 2 C01525_R'C(R)SH <-> C02318_R'C(R)S-S(R)CR' + C00027_Hydrogen peroxide  (cytoplasmic)
   Genes: XP_025342352.1 or XP_025342416.1

156. N-Methylputrescine + Oxygen + H2O <=> 4-Methylaminobutanal + Hydrogen peroxide + Ammonia, EC 4.5.1.5
   C00007_Oxygen + C02723_N-Methylputrescine + C00001 <-> C10974_4-Methylaminobutanal + C00014_Ammonia + C00027_Hydrogen peroxide  (cytoplasmic)

157. D-Ribose 5-phosphate + D-Glyceraldehyde 3-phosphate + Ammonia => Pyridoxal phosphate + 4 H2O + Orthophosphate, EC 4.3.3.6
   C00014_Ammonia + C00118_D-Glyceraldehyde 3-phosphate + C00117_D-Ribose 5-phosphate -> C00009_Orthophosphate + C00018_Pyridoxal phosphate + 4 C00001  (cytoplasmic)
   Genes: XP_025342045.1 or XP_025342046.1

158. Oxygen + 4 Ferrocytochrome c2 <=> 2 H2O + 4 Ferricytochrome c2
   C00007_Oxygen [cytoplasmic] + 4 C00999_Ferrocytochrome b5 [mitochondria] <-> 4 C00996_Ferricytochrome b5 [mitochondria] + 2 C00001 [cytoplasmic]

159. S-(2-Hydroxyacyl)glutathione + H2O <=> Glutathione + 2-Hydroxy carboxylate
   C03899_S-(2-Hydroxyacyl)glutathione + C00001 <-> C02929_2-Hydroxy carboxylate + C00051_Glutathione  (cytoplasmic)

160. Sulfuric monoester + Glutathione <=> Sulfate + R-S-Glutathione, EC 2.5.1.18
   C00051_Glutathione + C16738_Sulfuric monoester <-> C00059_Sulfate + C02320_R-S-Glutathione  (cytoplasmic)
   Genes: XP_025343711.1 or XP_025343970.1 or XP_025344035.1

161. Acetamide + H2O => Acetate + Ammonia, EC 3.5.1.4
   C06244_Acetamide + C00001 -> C00014_Ammonia + C00033_Acetate  (cytoplasmic)
   Genes: XP_025341376.1 or XP_025342627.1 or XP_025343826.1 or XP_025344152.1 or XP_025344428.1

162. S-Alkyl-L-cysteine + H2O <=> Alkyl thiol + Ammonia + Pyruvate, EC 4.4.1.13
   C02749_S-Alkyl-L-cysteine + C00001 <-> C00812_Alkyl thiol + C00014_Ammonia + C00022_Pyruvate  (cytoplasmic)
   Genes: XP_025340817.1

163. D-Alanine + H2O + Oxygen <=> Pyruvate + Ammonia + Hydrogen peroxide, EC 1.4.3.3, 1.4.3.19
   C00133_D-Alanine + C00007_Oxygen + C00001 <-> C00014_Ammonia + C00027_Hydrogen peroxide + C00022_Pyruvate  (cytoplasmic)
   Genes: XP_025341810.1 or XP_025342276.1 or XP_025343797.1 or XP_025344644.1

164. ITP + Pyruvate => IDP + Phosphoenolpyruvate, EC 2.7.1.40
   C00022_Pyruvate + C00081_ITP -> C00104_IDP + C00074_Phosphoenolpyruvate  (cytoplasmic)
   Genes: XP_025340747.1 or XP_025344429.1

165. N1-Acetylspermidine + Oxygen + H2O <=> Putrescine + 3-Acetamidopropanal + Hydrogen peroxide, EC 1.5.3.13, 1.5.3.17
   C00007_Oxygen + C00612_N1-Acetylspermidine + C00001 <-> C00027_Hydrogen peroxide + C18170_3-Acetamidopropanal + C00134_Putrescine  (cytoplasmic)
   Genes: XP_025344769.1

166. Carbonic acid <=> CO2 + H2O, EC 4.2.1.1
   C01353_Carbonic acid <-> C00011 + C00001  (cytoplasmic)
   Genes: XP_025342332.1

167. 4-N-(N-Acetyl-D-glucosaminyl)-protein + H2O <=> N-Acetyl-beta-D-glucosaminylamine + Peptide L-aspartate, EC 3.5.1.52
   C04375_4-N-(N-Acetyl-D-glucosaminyl)-protein + C00001 <-> C01239_N-Acetyl-beta-D-glucosaminylamine + C02871_Peptide L-aspartate  (cytoplasmic)
   Genes: XP_025340952.1 or XP_025341376.1 or XP_025342627.1 or XP_025343826.1

168. L-Ornithine + 2-Oxoglutarate <=> Delta1-Pyrroline-5-carboxylate + L-Glutamate + H2O, EC 2.6.1.13
   C00026_2-Oxoglutarate + C00077_L-Ornithine <-> C04322_Delta1-Pyrroline-5-carboxylate + C00025_L-Glutamate + C00001  (cytoplasmic)
   Genes: XP_025340645.1

169. (S)-2,3,4,5-Tetrahydropyridine-2-carboxylate + NAD+ + 2 H2O <=> L-2-Aminoadipate + NADH + H+, EC 1.2.1.31
   C00450_(S)-2,3,4,5-Tetrahydropyridine-2-carboxylate + C00003_NAD+ + 2 C00001 <-> C00956_L-2-Aminoadipate + C00004_NADH + C00080_H+  (cytoplasmic)

170. 1-Octanol + NAD+ <=> 1-Octanal + NADH + H+, EC 1.1.1.1, 1.1.1.73
   C00003_NAD+ + C00756_1-Octanol <-> C00004_NADH + C00080_H+ + C01545_1-Octanal  (cytoplasmic)
   Genes: XP_025340417.1 or XP_025340439.1 or XP_025340682.1 or XP_025340730.1 or XP_025341008.1 or XP_025341281.1 or XP_025341358.1 or XP_025341719.1

171. (R)-2-Hydroxyglutarate + NAD+ <=> 2-Oxoglutarate + NADH + H+, EC 1.1.1.399
   C01087_(R)-2-Hydroxyglutarate + C00003_NAD+ <-> C00026_2-Oxoglutarate + C00004_NADH + C00080_H+  (cytoplasmic)
   Genes: XP_025340417.1 or XP_025340439.1 or XP_025341008.1 or XP_025341358.1 or XP_025342378.1

172. (5Z)-(15S)-11alpha-Hydroxy-9,15-dioxoprostanoate + NAD+ <=> (5Z,13E)-11alpha-Hydroxy-9,15-dioxoprost-13-enoate + NADH + H+, EC 1.3.1.48
   C00003_NAD+ + C04671_(5Z)-(15S)-11alpha-Hydroxy-9,15-dioxoprostanoate <-> C04707_(5Z,13E)-11alpha-Hydroxy-9,15-dioxoprost-13-enoate + C00004_NADH + C00080_H+  (cytoplasmic)
   Genes: XP_025339979.1 or XP_025340151.1

173. n-Alkanal + NAD+ <=> Alk-2-enal + NADH + H+, EC 1.3.1.74
   C00003_NAD+ + C00080_H+ + C15596_n-Alkanal <-> C00004_NADH + C15597_Alk-2-enal  (cytoplasmic)
   Genes: XP_025339979.1 or XP_025340151.1

174. S-Methyl-L-methionine + L-Homocysteine <=> 2 L-Methionine, EC 2.1.1.10
   C00155_L-Homocysteine + C03172_S-Methyl-L-methionine <-> C00080_H+ + 2 C00073_L-Methionine  (cytoplasmic)
   Genes: XP_025339683.1

175. 4 S-Adenosyl-L-methionine + Peptide 2-(3-carboxy-3-aminopropyl)-L-histidine <=> 4 S-Adenosyl-L-homocysteine + Peptide diphthine methyl ester, EC 2.1.1.314
   C04441_Peptide 2-(3-carboxy-3-aminopropyl)-L-histidine + 4 C00019_S-Adenosyl-L-methionine + C00080_H+ <-> C21151_Peptide diphthine methyl ester + 4 C00021_S-Adenosyl-L-homocysteine  (cytoplasmic)
   Genes: XP_025343273.1

176. S-Adenosyl-L-methionine + Catechol <=> S-Adenosyl-L-homocysteine + o-Methoxyphenol, EC 2.1.1.6
   C00090_Catechol + C00019_S-Adenosyl-L-methionine <-> C01502_o-Methoxyphenol + C00021_S-Adenosyl-L-homocysteine  (cytoplasmic)
   Genes: XP_025339772.1 or XP_025340288.1 or XP_025340960.1 or XP_025341101.1 or XP_025341151.1 or XP_025341223.1 or XP_025341435.1 or XP_025341442.1 or XP_025342344.1 or XP_025342368.1 or XP_025342777.1 or XP_025343160.1 or XP_025344269.1 or XP_025344279.1

177. S-Adenosyl-L-methionine + Protein-L-arginine <=> S-Adenosyl-L-homocysteine + Protein N(omega)-methyl-L-arginine, EC 2.1.1.319, 2.1.1.321, 2.1.1.320
   C00019_S-Adenosyl-L-methionine + C00613_Protein-L-arginine <-> C04143_Protein N(omega)-methyl-L-arginine + C00021_S-Adenosyl-L-homocysteine  (cytoplasmic)
   Genes: XP_025341468.1

178. 2 S-Adenosyl-L-methionine + Protein-L-arginine <=> 2 S-Adenosyl-L-homocysteine + Protein N(omega),N(omega)'-dimethyl-L-arginine, EC 2.1.1.320
   2 C00019_S-Adenosyl-L-methionine + C00613_Protein-L-arginine <-> C21189_Protein N(omega),N(omega)'-dimethyl-L-arginine + 2 C00021_S-Adenosyl-L-homocysteine  (cytoplasmic)
   Genes: XP_025339772.1 or XP_025340288.1 or XP_025340960.1 or XP_025341101.1 or XP_025341151.1 or XP_025341435.1 or XP_025341442.1 or XP_025342344.1 or XP_025342368.1 or XP_025342777.1 or XP_025343160.1 or XP_025344269.1 or XP_025344279.1

179. S-Adenosyl-L-methionine + Catechol <=> S-Adenosyl-L-homocysteine + Guaiacol, EC 2.1.1.6
   C00019_S-Adenosyl-L-methionine + C15571_Catechol <-> C15572_Guaiacol + C00021_S-Adenosyl-L-homocysteine  (cytoplasmic)
   Genes: XP_025339772.1 or XP_025340288.1 or XP_025340960.1 or XP_025341101.1 or XP_025341151.1 or XP_025341223.1 or XP_025341435.1 or XP_025341442.1 or XP_025342344.1 or XP_025342368.1 or XP_025342777.1 or XP_025343160.1 or XP_025344269.1 or XP_025344279.1

180. S-Adenosyl-L-methionine + Protein N(omega)-methyl-L-arginine <=> S-Adenosyl-L-homocysteine + Protein N(omega),N(omega)'-dimethyl-L-arginine, EC 2.1.1.320
   C04143_Protein N(omega)-methyl-L-arginine + C00019_S-Adenosyl-L-methionine <-> C21189_Protein N(omega),N(omega)'-dimethyl-L-arginine + C00021_S-Adenosyl-L-homocysteine  (cytoplasmic)
   Genes: XP_025339772.1 or XP_025340288.1 or XP_025340960.1 or XP_025341101.1 or XP_025341151.1 or XP_025341435.1 or XP_025341442.1 or XP_025342344.1 or XP_025342368.1 or XP_025342777.1 or XP_025343160.1 or XP_025344269.1 or XP_025344279.1

181. S-Adenosyl-L-methionine + Precorrin 1 <=> S-Adenosyl-L-homocysteine + Precorrin 2, EC 2.1.1.107
   C15527_Precorrin 1 + C00019_S-Adenosyl-L-methionine <-> C02463_Precorrin 2 + C00021_S-Adenosyl-L-homocysteine  (cytoplasmic)
   Genes: XP_025339772.1 or XP_025340288.1 or XP_025340960.1 or XP_025341101.1 or XP_025341151.1 or XP_025341435.1 or XP_025341442.1 or XP_025342344.1 or XP_025342368.1 or XP_025342777.1 or XP_025343160.1 or XP_025343349.1 or XP_025344269.1 or XP_025344279.1

182. 2 S-Adenosyl-L-methionine + Protein-L-arginine <=> 2 S-Adenosyl-L-homocysteine + Protein N(omega),N(omega)-dimethyl-L-arginine, EC 2.1.1.319
   2 C00019_S-Adenosyl-L-methionine + C00613_Protein-L-arginine <-> C21188_Protein N(omega),N(omega)-dimethyl-L-arginine + 2 C00021_S-Adenosyl-L-homocysteine  (cytoplasmic)
   Genes: XP_025341468.1

183. S-Adenosyl-L-methionine + Uroporphyrinogen III <=> S-Adenosyl-L-homocysteine + Precorrin 1, EC 2.1.1.107
   C01051_Uroporphyrinogen III + C00019_S-Adenosyl-L-methionine <-> C15527_Precorrin 1 + C00021_S-Adenosyl-L-homocysteine  (cytoplasmic)
   Genes: XP_025339772.1 or XP_025340288.1 or XP_025340960.1 or XP_025341101.1 or XP_025341151.1 or XP_025341435.1 or XP_025341442.1 or XP_025342344.1 or XP_025342368.1 or XP_025342777.1 or XP_025343160.1 or XP_025343349.1 or XP_025344269.1 or XP_025344279.1

184. S-Adenosyl-L-methionine + Protein N(omega)-methyl-L-arginine <=> S-Adenosyl-L-homocysteine + Protein N(omega),N(omega)-dimethyl-L-arginine, EC 2.1.1.319
   C04143_Protein N(omega)-methyl-L-arginine + C00019_S-Adenosyl-L-methionine <-> C21188_Protein N(omega),N(omega)-dimethyl-L-arginine + C00021_S-Adenosyl-L-homocysteine  (cytoplasmic)
   Genes: XP_025341468.1

185. S-Adenosyl-L-methionine + (4E,8E)-Sphinga-4,8-dienine ceramide <=> S-Adenosyl-L-homocysteine + 9-Methyl-(4E,8E)-sphinga-4,8-dienine ceramide, EC 2.1.1.317
   C21022_(4E,8E)-Sphinga-4,8-dienine ceramide + C00019_S-Adenosyl-L-methionine <-> C21165_9-Methyl-(4E,8E)-sphinga-4,8-dienine ceramide + C00021_S-Adenosyl-L-homocysteine  (cytoplasmic)
   Genes: XP_025339772.1 or XP_025340288.1 or XP_025340960.1 or XP_025341101.1 or XP_025341151.1 or XP_025341420.1 or XP_025341435.1 or XP_025341442.1 or XP_025342344.1 or XP_025342368.1 or XP_025342777.1 or XP_025343160.1 or XP_025344269.1 or XP_025344279.1

186. S-Adenosyl-L-methionine + trans-Aconitate <=> S-Adenosyl-L-homocysteine + (E)-2-(Methoxycarbonylmethyl)butenedioate, EC 2.1.1.145
   C00019_S-Adenosyl-L-methionine + C02341_trans-Aconitate <-> C11515_(E)-2-(Methoxycarbonylmethyl)butenedioate + C00021_S-Adenosyl-L-homocysteine  (cytoplasmic)
   Genes: XP_025341396.1 or XP_025343343.1

187. 2 S-Adenosyl-L-methionine + Uroporphyrin III <=> 2 S-Adenosyl-L-homocysteine + Sirohydrochlorin, EC 2.1.1.107
   2 C00019_S-Adenosyl-L-methionine + 4 C00080_H+ + C02469_Uroporphyrin III <-> C05778_Sirohydrochlorin + 2 C00021_S-Adenosyl-L-homocysteine  (cytoplasmic)
   Genes: XP_025339772.1 or XP_025340288.1 or XP_025340960.1 or XP_025341101.1 or XP_025341151.1 or XP_025341435.1 or XP_025341442.1 or XP_025342344.1 or XP_025342368.1 or XP_025342777.1 or XP_025343160.1 or XP_025343349.1 or XP_025344269.1 or XP_025344279.1

188. Protein N6,N6-dimethyl-L-lysine + 2-Oxoglutarate + Oxygen => Protein N6-methyl-L-lysine + Succinate + Formaldehyde + CO2, EC 1.14.11.65, 1.14.11.66, 1.14.11.67, 1.14.11.68, 1.14.11.69, 1.14.11.27
   C05545_Protein N6,N6-dimethyl-L-lysine + C00026_2-Oxoglutarate + C00007_Oxygen -> C00042_Succinate + C00067_Formaldehyde + C05544_Protein N6-methyl-L-lysine + C00011  (cytoplasmic)
   Genes: XP_025340369.1 or XP_025340637.1 or XP_025343247.1 or XP_025343248.1 or XP_025343469.1 or XP_025343712.1 or XP_025343981.1 or XP_025344482.1

189. 2-Dehydropantoate <=> Formaldehyde + 3-Methyl-2-oxobutanoic acid, EC 4.1.2.12
   C00966_2-Dehydropantoate <-> C00141_3-Methyl-2-oxobutanoic acid + C00067_Formaldehyde  (cytoplasmic)

190. Protein N6-methyl-L-lysine + 2-Oxoglutarate + Oxygen => Protein lysine + Succinate + Formaldehyde + CO2, EC 1.14.11.65, 1.14.11.67, 1.14.11.27
   C00026_2-Oxoglutarate + C00007_Oxygen + C05544_Protein N6-methyl-L-lysine -> C02188_Protein lysine + C00042_Succinate + C00067_Formaldehyde + C00011  (cytoplasmic)
   Genes: XP_025340369.1 or XP_025340637.1 or XP_025343247.1 or XP_025343248.1 or XP_025343469.1 or XP_025343712.1 or XP_025343981.1 or XP_025344482.1

191. (2S,3S)-3-Methylphenylalanine + 2-Oxoglutarate <=> (3S)-2-Oxo-3-phenylbutanoate + L-Glutamate, EC 2.6.1.107, 2.6.1.57
   C00026_2-Oxoglutarate + C20895_(2S,3S)-3-Methylphenylalanine <-> C00025_L-Glutamate + C20646_(3S)-2-Oxo-3-phenylbutanoate  (cytoplasmic)
   Genes: XP_025340820.1

192. ATP + 10-Formyltetrahydrofolate + L-Glutamate => ADP + Orthophosphate + (6R)-10-Formyltetrahydropteroyldiglutamate, EC 6.3.2.17, 6.3.2.12
   C00002_ATP + C00025_L-Glutamate + C00234_10-Formyltetrahydrofolate -> C00008_ADP + C00009_Orthophosphate + C05928_(6R)-10-Formyltetrahydropteroyldiglutamate  (cytoplasmic)
   Genes: XP_025342767.1 or XP_025343670.1

193. Se-Adenosyl-L-selenohomocysteine + H2O <=> Adenosine + Selenohomocysteine, EC 3.3.1.1
   C05692_Se-Adenosyl-L-selenohomocysteine + C00001 <-> C00212_Adenosine + C05698_Selenohomocysteine  (cytoplasmic)

194. N-Acylsphingosine + 2 Ferrocytochrome b5 + Oxygen + 2 H+ <=> (4E,8E)-Sphinga-4,8-dienine ceramide + 2 Ferricytochrome b5 + 2 H2O, EC 1.14.19.18
   C00007_Oxygen + 2 C00999_Ferrocytochrome b5 + 2 C00080_H+ + C00195_N-Acylsphingosine <-> 2 C00001 + 2 C00996_Ferricytochrome b5 + C21022_(4E,8E)-Sphinga-4,8-dienine ceramide  (mitochondria)
   Genes: XP_025341927.1 or XP_025342281.1

195. Bis(5'-adenosyl) pentaphosphate + H2O <=> Adenosine tetraphosphate + AMP, EC 3.6.1.60
   C00001 + C04058_Bis(5'-adenosyl) pentaphosphate <-> C03483_Adenosine tetraphosphate + C00020_AMP  (mitochondria)
   Genes: XP_025341681.1 or XP_025342527.1 or XP_025343724.1 or XP_025344566.1

196. N-(4-Oxoglutaryl)-L-cysteinylglycine + H2O <=> 2-Oxoglutarate + Cys-Gly, EC 3.5.1.128
   C00001 + C21858_N-(4-Oxoglutaryl)-L-cysteinylglycine <-> C01419_Cys-Gly + C00026_2-Oxoglutarate  (mitochondria)
   Genes: XP_025339708.1

197. [Pyruvate dehydrogenase (acetyl-transferring)] phosphate + H2O <=> [Pyruvate dehydrogenase (acetyl-transferring)] + Orthophosphate, EC 3.1.3.43
   C00001 + C01293_[Pyruvate dehydrogenase (acetyl-transferring)] phosphate <-> C01256_[Pyruvate dehydrogenase (acetyl-transferring)] + C00009_Orthophosphate  (mitochondria)
   Genes: XP_025340854.1 or XP_025341097.1 or XP_025341834.1 or XP_025342096.1 or XP_025342652.1 or XP_025342994.1 or XP_025343016.1 or XP_025343521.1 or XP_025343755.1

198. 5-PP-InsP5 + H2O <=> Phytic acid + Orthophosphate, EC 3.6.1.52
   C00001 + C11526_5-PP-InsP5 <-> C00009_Orthophosphate + C01204_Phytic acid  (mitochondria)
   Genes: XP_025341681.1 or XP_025342527.1 or XP_025343328.1 or XP_025343724.1 or XP_025344566.1

199. N-(5'-Phospho-D-1'-ribulosylformimino)-5-amino-1-(5''-phospho-D-ribosyl)-4-imidazolecarboxamide + Ammonia <=> 1-(5'-Phosphoribosyl)-5-amino-4-imidazolecarboxamide + D-erythro-1-(Imidazol-4-yl)glycerol 3-phosphate + H2O, EC 4.3.2.10
   C04916_N-(5'-Phospho-D-1'-ribulosylformimino)-5-amino-1-(5''-phospho-D-ribosyl)-4-imidazolecarboxamide + C00014_Ammonia <-> C04666_D-erythro-1-(Imidazol-4-yl)glycerol 3-phosphate + C00001 + C04677_1-(5'-Phosphoribosyl)-5-amino-4-imidazolecarboxamide  (mitochondria)
   Genes: XP_025343053.1

200. Oxygen + 4 Ferrocytochrome c2 <=> 2 H2O + 4 Ferricytochrome c2
   4 C01000_Ferrocytochrome c2 + C00007_Oxygen <-> 2 C00001 + 4 C00997_Ferricytochrome c2  (mitochondria)

201. Hydrogen peroxide + 2 Ferrocytochrome c <=> 2 Ferricytochrome c + 2 H2O, EC 1.11.1.5
   C00027_Hydrogen peroxide + 2 C00126_Ferrocytochrome c + 2 C00080_H+ <-> 2 C00001 + 2 C00125_Ferricytochrome c  (mitochondria)

202. [eIF5A-precursor]-lysine + Spermidine <=> [eIF5A-precursor]-deoxyhypusine + 1,3-Diaminopropane, EC 2.5.1.46
   C00315_Spermidine + C07281_[eIF5A-precursor]-lysine <-> C00986_1,3-Diaminopropane + C07282_[eIF5A-precursor]-deoxyhypusine  (cytoplasmic)
   Genes: XP_025341167.1

203. D-Tryptophan + Oxygen <=> N-Formyl-D-kynurenine, EC 1.13.11.52
   C00007_Oxygen + C00525_D-Tryptophan <-> C15605_N-Formyl-D-kynurenine  (cytoplasmic)
   Genes: XP_025339587.1 or XP_025339653.1

204. Quercetin + Oxygen <=> 2-Protocatechoylphloroglucinolcarboxylate + CO, EC 1.13.11.24
   C00389_Quercetin + C00007_Oxygen <-> C00237 + C04524_2-Protocatechoylphloroglucinolcarboxylate  (cytoplasmic)
   Genes: XP_025339587.1 or XP_025343342.1

205. (6R)-6beta-Hydroxy-1,4,5,6-tetrahydronicotinamide-adenine dinucleotide <=> (6S)-6beta-Hydroxy-1,4,5,6-tetrahydronicotinamide-adenine dinucleotide, EC 5.1.99.6
   C20482_(6R)-6beta-Hydroxy-1,4,5,6-tetrahydronicotinamide-adenine dinucleotide <-> C04856_(6S)-6beta-Hydroxy-1,4,5,6-tetrahydronicotinamide-adenine dinucleotide  (cytoplasmic)

206. S-Adenosyl-L-methionine + Protein-L-arginine <=> S-Adenosyl-L-homocysteine + Protein N(omega)-methyl-L-arginine, EC 2.1.1.320
   C00613_Protein-L-arginine + C00019_S-Adenosyl-L-methionine <-> C00021_S-Adenosyl-L-homocysteine + C04143_Protein N(omega)-methyl-L-arginine  (mitochondria)
   Genes: XP_025341468.1

207. 2 S-Adenosyl-L-methionine + Protein-L-arginine <=> 2 S-Adenosyl-L-homocysteine + Protein N(omega),N(omega)'-dimethyl-L-arginine, EC 2.1.1.320
   C00613_Protein-L-arginine + 2 C00019_S-Adenosyl-L-methionine <-> 2 C00021_S-Adenosyl-L-homocysteine + C21189_Protein N(omega),N(omega)'-dimethyl-L-arginine  (mitochondria)
   Genes: XP_025339772.1 or XP_025340288.1 or XP_025340960.1 or XP_025341101.1 or XP_025341151.1 or XP_025341435.1 or XP_025341442.1 or XP_025342344.1 or XP_025342368.1 or XP_025342777.1 or XP_025343160.1 or XP_025344269.1 or XP_025344279.1

208. S-Adenosyl-L-methionine + Protein N(omega)-methyl-L-arginine <=> S-Adenosyl-L-homocysteine + Protein N(omega),N(omega)'-dimethyl-L-arginine, EC 2.1.1.320
   C00019_S-Adenosyl-L-methionine + C04143_Protein N(omega)-methyl-L-arginine <-> C00021_S-Adenosyl-L-homocysteine + C21189_Protein N(omega),N(omega)'-dimethyl-L-arginine  (mitochondria)
   Genes: XP_025339772.1 or XP_025340288.1 or XP_025340960.1 or XP_025341101.1 or XP_025341151.1 or XP_025341435.1 or XP_025341442.1 or XP_025342344.1 or XP_025342368.1 or XP_025342777.1 or XP_025343160.1 or XP_025344269.1 or XP_025344279.1

209. Dihydrolipoamide + NAD+ <=> Lipoamide + NADH + H+, EC 1.8.1.4
   C00003_NAD+ + C00579_Dihydrolipoamide <-> C00248_Lipoamide + C00080_H+ + C00004_NADH  (mitochondria)
   Genes: XP_025339830.1

210. 3-Hydroxy-2-methylpropanoate + NAD+ <=> 2-Methyl-3-oxopropanoate + NADH + H+, EC 1.1.1.31
   C01188_3-Hydroxy-2-methylpropanoate + C00003_NAD+ <-> C00349_2-Methyl-3-oxopropanoate + C00080_H+ + C00004_NADH  (mitochondria)
   Genes: XP_025340417.1 or XP_025340439.1 or XP_025341008.1 or XP_025341358.1

211. 2-Acetolactate + NADPH + H+ <=> 2,3-Dihydroxy-3-methylbutanoate + NADP+, EC 1.1.1.86
   C00005_NADPH + C00080_H+ + C00900_2-Acetolactate <-> C04039_2,3-Dihydroxy-3-methylbutanoate + C00006_NADP+  (mitochondria)
   Genes: XP_025340578.1

212. 2,3-Dihydroxy-3-methylbutanoate => 3-Methyl-2-oxobutanoic acid + H2O, EC 4.2.1.9
   C04039_2,3-Dihydroxy-3-methylbutanoate -> C00001 + C00141_3-Methyl-2-oxobutanoic acid  (mitochondria)
   Genes: XP_025342005.1

213. D-Arabinono-1,4-lactone + Oxygen <=> Dehydro-D-arabinono-1,4-lactone + Hydrogen peroxide, EC 1.1.3.37
   C00652_D-Arabinono-1,4-lactone + C00007_Oxygen <-> C06316_Dehydro-D-arabinono-1,4-lactone + C00027_Hydrogen peroxide  (mitochondria)
   Genes: XP_025344774.1

214. 3-cis-Dodecenoyl-CoA <=> 2-trans-Dodecenoyl-CoA, EC 5.3.3.8
   C02944_3-cis-Dodecenoyl-CoA <-> C03221_2-trans-Dodecenoyl-CoA  (cytoplasmic)

215. Octanoyl-[acp] + [Lipoyl-carrier protein]-L-lysine <=> [Protein]-N6-(octanoyl)-L-lysine + Acyl-carrier protein, EC 2.3.1.181
   C05752_Octanoyl-[acp] + C16240_[Lipoyl-carrier protein]-L-lysine <-> C00229_Acyl-carrier protein + C16236_[Protein]-N6-(octanoyl)-L-lysine  (mitochondria)
   Genes: XP_025339641.1 or XP_025341509.1 or XP_025341523.1 or XP_025342531.1 or XP_025342789.1 or XP_025344008.1 or XP_025344518.1

216. Dolichyl diphosphooligosaccharide + Protein asparagine <=> Dolichyl diphosphate + Glycoprotein with the oligosaccharide chain attached by N-glycosyl linkage to protein L-asparagine, EC 2.4.99.18
   C03021_Protein asparagine + C04213_Dolichyl diphosphooligosaccharide <-> C11572_Glycoprotein with the oligosaccharide chain attached by N-glycosyl linkage to protein L-asparagine + C00621_Dolichyl diphosphate  (cytoplasmic)
   Genes: XP_025342133.1

217. Sedoheptulose 7-phosphate + Thiamin diphosphate <=> alpha,beta-Dihydroxyethyl-TPP + D-Ribose 5-phosphate, EC 2.2.1.1
   C05382_Sedoheptulose 7-phosphate + C00068_Thiamin diphosphate <-> C13378_alpha,beta-Dihydroxyethyl-TPP + C00117_D-Ribose 5-phosphate  (cytoplasmic)
   Genes: XP_025340731.1

218. D-Xylulose 5-phosphate + Thiamin diphosphate <=> alpha,beta-Dihydroxyethyl-TPP + D-Glyceraldehyde 3-phosphate, EC 2.2.1.1, 2.2.1.3
   C00068_Thiamin diphosphate + C00231_D-Xylulose 5-phosphate <-> C13378_alpha,beta-Dihydroxyethyl-TPP + C00118_D-Glyceraldehyde 3-phosphate  (cytoplasmic)
   Genes: XP_025340731.1

219. 4-Aminobutanoate + Glyoxylate <=> Succinate semialdehyde + Glycine, EC 2.6.1.96
   C00334_4-Aminobutanoate + C00048_Glyoxylate <-> C00232_Succinate semialdehyde + C00037_Glycine  (cytoplasmic)

220. 2-Acetolactate + CO2 <=> 2 Pyruvate, EC 2.2.1.6
   C00011 + C00900_2-Acetolactate <-> 2 C00022_Pyruvate  (mitochondria)
   Genes: XP_025341159.1 or XP_025341626.1

221. 2-Acetolactate + Thiamin diphosphate <=> 2-(alpha-Hydroxyethyl)thiamine diphosphate + Pyruvate, EC 2.2.1.6
   C00900_2-Acetolactate + C00068_Thiamin diphosphate <-> C05125_2-(alpha-Hydroxyethyl)thiamine diphosphate + C00022_Pyruvate  (mitochondria)
   Genes: XP_025341159.1 or XP_025341626.1

222. (S)-2-Acetolactate + Thiamin diphosphate <=> 2-(alpha-Hydroxyethyl)thiamine diphosphate + Pyruvate, EC 2.2.1.6
   C06010_(S)-2-Acetolactate + C00068_Thiamin diphosphate <-> C05125_2-(alpha-Hydroxyethyl)thiamine diphosphate + C00022_Pyruvate  (mitochondria)
   Genes: XP_025341159.1 or XP_025341626.1

223. 2-Oxobutanoate + 2-(alpha-Hydroxyethyl)thiamine diphosphate <=> (S)-2-Aceto-2-hydroxybutanoate + Thiamin diphosphate, EC 2.2.1.6
   C05125_2-(alpha-Hydroxyethyl)thiamine diphosphate + C00109_2-Oxobutanoate <-> C06006_(S)-2-Aceto-2-hydroxybutanoate + C00068_Thiamin diphosphate  (mitochondria)
   Genes: XP_025341159.1 or XP_025341626.1

224. Dihydrocaffeoyl-CoA + 2 NAD+ + 2 Reduced ferredoxin <=> Caffeoyl-CoA + 2 NADH + 2 Oxidized ferredoxin, EC 1.3.1.108
   2 C00138_Reduced ferredoxin + 2 C00003_NAD+ + C21175_Dihydrocaffeoyl-CoA <-> 2 C00004_NADH + C00323_Caffeoyl-CoA + 2 C00139_Oxidized ferredoxin  (peroxisome)
   Genes: XP_025339979.1 or XP_025340151.1

225. NADH + H2O <=> AMP + NMNH, EC 3.6.1.22
   C00004_NADH + C00001 <-> C21113_NMNH + C00020_AMP  (peroxisome)
   Genes: XP_025343934.1

226. alpha-D-Hexose 1-phosphate <=> alpha-D-Hexose 6-phosphate, EC 5.4.2.2
   C01171_alpha-D-Hexose 1-phosphate <-> C03735_alpha-D-Hexose 6-phosphate  (cytoplasmic)
   Genes: XP_025340691.1 or XP_025343401.1

227. 2,3-Dehydroacyl-CoA + 1-Acyl-sn-glycerol 3-phosphate <=> CoA + Phosphatidate, EC 2.3.1.51
   C00040_Acyl-CoA + C00681_1-Acyl-sn-glycerol 3-phosphate <-> C00010_CoA + C00416_Phosphatidate  (mitochondria)
   Genes: XP_025339641.1 or XP_025341509.1 or XP_025341523.1 or XP_025342466.1 or XP_025342531.1 or XP_025342789.1 or XP_025342937.1 or XP_025342985.1 or XP_025344008.1 or XP_025344518.1

228. Dolichyl phosphate D-mannose + [Protein]-L-serine <=> Dolichyl phosphate + 3-O-(alpha-D-Mannosyl)-L-serinyl-[protein], EC 2.4.1.109
   C02189_[Protein]-L-serine + C03862_Dolichyl phosphate D-mannose <-> C02863_3-O-(alpha-D-Mannosyl)-L-serinyl-[protein] + C00110_Dolichyl phosphate  (cytoplasmic)
   Genes: XP_025339553.1 or XP_025340804.1 or XP_025341386.1 or XP_025344077.1 or XP_025344089.1

229. UDP-N-acetyl-alpha-D-glucosamine + Dolichyl phosphate <=> UMP + N-Acetyl-D-glucosaminyldiphosphodolichol, EC 2.7.8.15
   C00043_UDP-N-acetyl-alpha-D-glucosamine + C00110_Dolichyl phosphate <-> C04500_N-Acetyl-D-glucosaminyldiphosphodolichol + C00105_UMP  (cytoplasmic)
   Genes: XP_025341848.1 or XP_025343691.1

230. Dolichyl phosphate D-mannose + [Protein]-L-threonine <=> Dolichyl phosphate + 3-O-(alpha-D-Mannosyl)-L-threonyl-[protein], EC 2.4.1.109
   C03862_Dolichyl phosphate D-mannose + C19803_[Protein]-L-threonine <-> C20722_3-O-(alpha-D-Mannosyl)-L-threonyl-[protein] + C00110_Dolichyl phosphate  (cytoplasmic)
   Genes: XP_025339553.1 or XP_025340804.1 or XP_025341386.1 or XP_025344077.1 or XP_025344089.1

231. S-Adenosyl-L-methionine + L-Histidine-[translation elongation factor 2] <=> 5'-Methylthioadenosine + Peptide 2-(3-carboxy-3-aminopropyl)-L-histidine, EC 2.5.1.108
   C20663_L-Histidine-[translation elongation factor 2] + C00019_S-Adenosyl-L-methionine <-> C04441_Peptide 2-(3-carboxy-3-aminopropyl)-L-histidine + C00170_5'-Methylthioadenosine  (cytoplasmic)
   Genes: XP_025341572.1

232. (3R)-3-Hydroxyacyl-CoA <=> trans-2,3-Dehydroacyl-CoA + H2O, EC 4.2.1.119
   C01086_(3R)-3-Hydroxyacyl-CoA <-> C00001 + C00658_trans-2,3-Dehydroacyl-CoA  (peroxisome)
   Genes: XP_025340868.1 or XP_025341358.1 or XP_025344234.1

233. (6R)-6beta-Hydroxy-1,4,5,6-tetrahydronicotinamide-adenine dinucleotide phosphate <=> (6S)-6beta-Hydroxy-1,4,5,6-tetrahydronicotinamide-adenine dinucleotide phosphate, EC 4.2.3.142
   C20483_(6R)-6beta-Hydroxy-1,4,5,6-tetrahydronicotinamide-adenine dinucleotide phosphate <-> C04899_(6S)-6beta-Hydroxy-1,4,5,6-tetrahydronicotinamide-adenine dinucleotide phosphate  (cytoplasmic)

234. ATP + Sedoheptulose 7-phosphate => ADP + Sedoheptulose 1,7-bisphosphate, EC 2.7.1.11
   C05382_Sedoheptulose 7-phosphate + C00002_ATP -> C00008_ADP + C00447_Sedoheptulose 1,7-bisphosphate  (cytoplasmic)
   Genes: XP_025340245.1 or XP_025341699.1 or XP_025344429.1